A KEGG organism pathway
Organism: Vreelandella aquamarina SCSIO 43005 (Prokaryotes > Bacteria > other Gammaproteobacteria > Vreelandella)
Derived from the reference map by orthology, which does not show that the pathway is active here.

[Reaction sequence 1 (genes listed for only part of it)]
1) D-Fructose 6-phosphate + D-Glyceraldehyde 3-phosphate <=> D-Erythrose 4-phosphate + D-Xylulose 5-phosphate (R01067, EC 2.2.1.1). Catalysed by transketolase: tkt (CTT34_00260).
2) D-Erythrose 4-phosphate + D-Fructose 6-phosphate <=> Sedoheptulose 7-phosphate + D-Glyceraldehyde 3-phosphate. Sedoheptulose 7-phosphate + D-Glyceraldehyde 3-phosphate <=> D-Erythrose 4-phosphate + D-Fructose 6-phosphate (R08575, EC 2.2.1.2). Catalysed by transaldolase: tal (CTT34_06680).
3) Sedoheptulose 7-phosphate + D-Glyceraldehyde 3-phosphate <=> D-Ribose 5-phosphate + D-Xylulose 5-phosphate (R01641, EC 2.2.1.1). Catalysed by transketolase: tkt.
4) D-Xylulose 5-phosphate <=> D-Ribulose 5-phosphate. D-Ribulose 5-phosphate <=> D-Xylulose 5-phosphate (R01529, EC 5.1.3.1). Catalysed by ribulose-phosphate 3-epimerase: CTT34_06370.
5) D-Ribulose 5-phosphate <=> D-Ribose 5-phosphate. Reaction R01056. No gene is listed for this step.

[Reaction sequence 2]
1) beta-D-Glucose 6-phosphate => D-Glucono-1,5-lactone 6-phosphate. beta-D-Glucose 6-phosphate + NADP+ <=> D-Glucono-1,5-lactone 6-phosphate + NADPH + H+ (R02736, EC 1.1.1.363, 1.1.1.49). Catalysed by glucose-6-phosphate 1-dehydrogenase: zwf (CTT34_07225).
2) D-Glucono-1,5-lactone 6-phosphate => 6-Phospho-D-gluconate. D-Glucono-1,5-lactone 6-phosphate + H2O <=> 6-Phospho-D-gluconate (R02035, EC 3.1.1.31). Catalysed by 6-phosphogluconolactonase: pgl (CTT34_07230).
3) 6-Phospho-D-gluconate => 2-Dehydro-3-deoxy-6-phospho-D-gluconate. 6-Phospho-D-gluconate <=> 2-Dehydro-3-deoxy-6-phospho-D-gluconate + H2O (R02036, EC 4.2.1.12). Catalysed by phosphogluconate dehydratase: CTT34_07295.
4) 2-Dehydro-3-deoxy-6-phospho-D-gluconate <=> D-Glyceraldehyde 3-phosphate + Pyruvate (R05605, EC 4.1.2.14). Catalysed by 2-dehydro-3-deoxyphosphogluconate aldolase / (4S)-4-hydroxy-2-oxoglutarate aldolase: CTT34_07235.

[Reaction sequence 3 (genes listed for only part of it)]
1) beta-D-Glucose 6-phosphate => D-Glucono-1,5-lactone 6-phosphate. Reaction R02736 (zwf), as in step 1 of reaction sequence 2. Alternatively: beta-D-Glucose 6-phosphate + NAD+ <=> D-Glucono-1,5-lactone 6-phosphate + NADH + H+ (R10907, EC 1.1.1.363). Catalysed by glucose-6-phosphate 1-dehydrogenase: zwf.
2) D-Glucono-1,5-lactone 6-phosphate => 6-Phospho-D-gluconate. Reaction R02035 (pgl), as in step 2 of reaction sequence 2.
3) 6-Phospho-D-gluconate => D-Ribulose 5-phosphate. Reaction R01528 or R10221. No gene is listed for this step.
4) D-Ribulose 5-phosphate <=> D-Xylulose 5-phosphate. Reaction R01529 (CTT34_06370), as in step 4 of reaction sequence 1.
5) From the product of step 3: D-Ribulose 5-phosphate <=> D-Ribose 5-phosphate. Reaction R01056. No gene is listed for this step.
6) D-Ribose 5-phosphate + D-Xylulose 5-phosphate <=> Sedoheptulose 7-phosphate + D-Glyceraldehyde 3-phosphate. Reaction R01641 (tkt), as in step 3 of reaction sequence 1.
7) Sedoheptulose 7-phosphate + D-Glyceraldehyde 3-phosphate <=> D-Erythrose 4-phosphate + D-Fructose 6-phosphate. Reaction R08575 (tal), as in step 2 of reaction sequence 1.
8) D-Erythrose 4-phosphate + D-Xylulose 5-phosphate <=> D-Fructose 6-phosphate + D-Glyceraldehyde 3-phosphate. Reaction R01067 (tkt), as in step 1 of reaction sequence 1.
9) D-Fructose 6-phosphate <=> alpha-D-Glucose 6-phosphate. alpha-D-Glucose 6-phosphate <=> D-Fructose 6-phosphate (R13199, EC 5.3.1.9). Catalysed by glucose-6-phosphate isomerase: CTT34_07085, CTT34_11880, CTT34_12135.
10) alpha-D-Glucose 6-phosphate <=> beta-D-Glucose 6-phosphate (R02739, EC 5.3.1.9). Catalysed by glucose-6-phosphate isomerase: CTT34_07085, CTT34_11880, CTT34_12135.

[Reaction sequence 4 (genes listed for only part of it)]
1) D-Ribulose 5-phosphate + Formaldehyde <=> D-arabino-Hex-3-ulose 6-phosphate. Reaction R05338. No gene is listed for this step.
2) D-arabino-Hex-3-ulose 6-phosphate <=> D-Fructose 6-phosphate. Reaction R05339. No gene is listed for this step.
3) D-Fructose 6-phosphate => D-Fructose 1,6-bisphosphate. ATP + D-Fructose 6-phosphate <=> ADP + D-Fructose 1,6-bisphosphate (R00756, EC 2.7.1.11). Catalysed by ATP-dependent phosphofructokinase / diphosphate-dependent phosphofructokinase: CTT34_09945.
4) D-Fructose 1,6-bisphosphate <=> D-Glyceraldehyde 3-phosphate. D-Fructose 1,6-bisphosphate <=> Glycerone phosphate + D-Glyceraldehyde 3-phosphate (R01068, EC 4.1.2.13). Catalysed by fructose-bisphosphate aldolase, class II: CTT34_00235.

[Further reactions]
- D-Ribose 5-phosphate <=> 5-Phospho-alpha-D-ribose 1-diphosphate. ATP + D-Ribose 5-phosphate <=> AMP + 5-Phospho-alpha-D-ribose 1-diphosphate (R01049, EC 2.7.6.1). Catalysed by ribose-phosphate pyrophosphokinase: CTT34_06185.
- D-Fructose 6-phosphate <=> D-Fructose 1,6-bisphosphate. Diphosphate + D-Fructose 6-phosphate <=> Orthophosphate + D-Fructose 1,6-bisphosphate (R00764, EC 2.7.1.90). Catalysed by ATP-dependent phosphofructokinase / diphosphate-dependent phosphofructokinase: CTT34_09945.
- alpha-D-Glucose 6-phosphate <=> beta-D-Fructose 6-phosphate (R02740, EC 5.3.1.9). Catalysed by glucose-6-phosphate isomerase: CTT34_07085, CTT34_11880, CTT34_12135.
- D-Gluconic acid => 6-Phospho-D-gluconate. ATP + D-Gluconic acid <=> ADP + 6-Phospho-D-gluconate (R01737, EC 2.7.1.12). Catalysed by gluconokinase: CTT34_04965.
- alpha-D-Ribose 1-phosphate <=> D-Ribose 5-phosphate (R01057, EC 5.4.2.2, 5.4.2.7). Catalysed by phosphoglucomutase: CTT34_12140; phosphopentomutase: CTT34_04590; phosphomannomutase / phosphoglucomutase: CTT34_02700.
- 2-Deoxy-D-ribose 1-phosphate <=> 2-Deoxy-D-ribose 5-phosphate (R02749, EC 5.4.2.7). Catalysed by phosphopentomutase: CTT34_04590.
- 2-Deoxy-D-ribose 5-phosphate <=> D-Glyceraldehyde 3-phosphate. 2-Deoxy-D-ribose 5-phosphate <=> D-Glyceraldehyde 3-phosphate + Acetaldehyde (R01066, EC 4.1.2.4). Catalysed by deoxyribose-phosphate aldolase: CTT34_04600.
- D-Glucose => D-Glucono-1,5-lactone. D-Glucose + Ubiquinone <=> D-Glucono-1,5-lactone + Ubiquinol (R06620, EC 1.1.5.2). Catalysed by quinoprotein glucose dehydrogenase: CTT34_04190.

[Other genes on the map]
- CTT34_00090: ribose 5-phosphate isomerase

This pathway is Pentose phosphate pathway - Vreelandella aquamarina SCSIO 43005.
KEGG pathway hmd00030
Class: Metabolism > Carbohydrate metabolism

[Modules complete in this genome]
- PRPP biosynthesis, ribose-5P => PRPP (M00005)
- Pentose phosphate pathway, non-oxidative phase, fructose-6P => ribose-5P (M00007)
- Entner-Doudoroff pathway, glucose-6P => glyceraldehyde-3P + pyruvate (M00008)
